KBase model GCF_000020485.1, a genome-scale metabolic model of Halothermothrix orenii H 168: subsystems with one or two reactions
The model file names no subsystems; reactions are grouped by the subsystem or pathway that their identifiers have in BiGG, VMH, KEGG or MetaCyc, so a group may be only a fragment of its pathway.

- D-Arabinose5-phosphate <-> D-Ribulose5-phosphate in the cytosol. D-arabinose-5-phosphate aldose-ketose-isomerase (EC 5.3.1.13), encoded by HORE_RS09805.
Subsystem: superpathway of (Kdo)2-lipid A biosynthesis

- H2S2O3 + O-Acetyl-L-serine + trdrd -> Acetate + H+ + Sulfite + L-Cysteine + trdox in the cytosol. O3-acetyl-L-serine:thiosulfate 2-amino-2-carboxyethyltransferase (reducing, L-cysteine-forming) (EC 2.5.1.47, 2.5.1.49), encoded by HORE_RS11945.
Subsystem: Cysteine Metabolism

- ATP + Acetate <-> ADP + Acetylphosphate in the cytosol. ATP:acetate phosphotransferase (EC 2.7.2.1, 2.7.2.15), encoded by HORE_RS05365.
- Phosphate + Acetyl-CoA <-> CoA + Acetylphosphate in the cytosol. acetyl-CoA:phosphate acetyltransferase (EC 2.3.1.8), encoded by HORE_RS05360.
Subsystem: Taurine and hypotaurine metabolism

- H2O [cytosol] -> H2O [extracellular space]. H2Ot5, no gene assigned.
Subsystem: Transport, Vacuolar

- S-Dihydroorotate + Menaquinone 8 -> Orotate + Menaquinol 8 in the cytosol. dihydroorotic acid (menaquinone-8) (EC 1.3.3.1), encoded by HORE_RS04950 and HORE_RS04955.
Subsystem: Purine and Pyrimidine Biosynthesis

- UDP-N-acetyl-D-mannosamine + Undecaprenyl diphospho N-acetyl-glucosamine <-> UDP + N-Acetyl-beta-D-mannosaminyl-1,4-N-acetyl-D- glucosaminyldiphosphoundecaprenol in the cytosol. UDP-N-acetyl-D-mannosamine:N-acetyl-beta-D-glucosaminyldiphosphoundecaprenol beta-1,4-N-acetylmannosaminyltransferase (EC 2.4.1.187), encoded by HORE_RS08540.
Subsystem: poly(ribitol phosphate) wall teichoic acid biosynthesis I (B. subtilis)

- L-Lactate + Ubiquinone-8 -> Pyruvate + Ubiquinol-8 in the cytosol. lactate oxidation (EC 1.1.2.3), encoded by HORE_RS08415.
- L-Lactate + Menaquinone 8 -> Pyruvate + Menaquinol 8 in the cytosol. L-Lactate dehydrogenase (menaquinone) (EC 1.1.2.3), encoded by HORE_RS08415.
Subsystem: Oxidative Phosphorylation

- APS + FADH2 -> FAD + AMP + 2 H+ + Sulfite in the cytosol. AMP,sulfite:acceptor oxidoreductase (adenosine-5'-phosphosulfate-forming) (EC 1.8.99.2), encoded by HORE_RS01180 and HORE_RS01175.
Subsystem: Sulfur metabolism

- Isopentenyldiphosphate + all-trans-Hexaprenyl diphosphate -> PPi + H+ + all-trans-Heptaprenyl diphosphate in the cytosol. trans-hexaprenyltranstransferase (EC 2.5.1.-, 2.5.1.30), encoded by HORE_RS07715 and HORE_RS07435.
Subsystem: Teichoic acid biosynthesis

- Glycerol-3-phosphate + strcoa -> CoA + 1-octadecanoyl-sn-glycerol 3-phosphate in the cytosol. acyl-CoA:sn-glycerol-3-phosphate 1-O-acyltransferase (EC 2.3.1.15), encoded by HORE_RS08990 and HORE_RS05530 and HORE_RS05385.
Subsystem: superpathway of phospholipid biosynthesis I (bacteria)

- Sedoheptulose 1,7-bisphosphate <-> Glycerone-phosphate + D-Erythrose4-phosphate in the cytosol. Sedoheptulose 1,7-bisphosphate D-glyceraldehyde-3-phosphate-lyase (EC 4.1.2.-, 4.1.2.13), encoded by HORE_RS11780 and HORE_RS09360.
- D-fructose-6-phosphate + Glyceraldehyde3-phosphate <-> D-Xylulose5-phosphate + D-Erythrose4-phosphate in the cytosol. D-Fructose 6-phosphate:D-glyceraldehyde-3-phosphate glycolaldehyde transferase (EC 2.2.1.1), encoded by HORE_RS07505 and HORE_RS01755.
Subsystem: Carbon fixation in photosynthetic organisms

- ATP + NH3 + Undecaprenyl-diphospho-N-acetylmuramoyl-(N-acetylglucosamine)-L-alanyl-D-glutamyl-L-lysyl-D-alanyl-D-alanine -> ADP + Phosphate + H+ + Undecaprenyl-diphospho-N-acetylmuramoyl-(N-acetylglucosamine)-L-alanyl-D-glutaminyl-L-lysyl-D-alanyl-D-alanine in the cytosol. Undecaprenyl-diphospho-N-acetylmuramoyl-(N-acetylglucosamine)- (EC 6.3.1.2), encoded by HORE_RS11030.
Subsystem: Peptidoglycan Metabolism

- H2O + Benzamide -> NH3 + Benzoate in the cytosol. Acylamide aminohydrolase (EC 3.5.1.4), encoded by HORE_RS11895.
Subsystem: Aminobenzoate degradation

- Fumarate + 2-Methylnaphthalene -> Naphthyl-2-methyl-succinic acid in the cytosol. rxn04712 (EC 4.1.99.-), encoded by HORE_RS11540.
Subsystem: Naphthalene degradation

- ATP + Lipoate <-> PPi + Lipoyl-AMP in the cytosol. ATP:lipoate adenylyltransferase (EC 2.7.7.63), encoded by HORE_RS02685.
Subsystem: Lipoic acid metabolism

- 2 H+ + 2 O2- -> O2 + H2O2 in the cytosol. Superoxide:superoxide oxidoreductase (EC 1.15.1.1), encoded by HORE_RS04245.
Subsystem: superoxide radicals degradation

- 2-Oxo-6-aminocaproate -> H2O + H+ + delta1-Piperideine-2-carboxylate in the cytosol. 6-Amino-2-oxohexanoate cyclation, no gene assigned.
Subsystem: Lysine degradation

- H+ + H2CO3 <-> H2O + CO2 in the cytosol. carbonate hydro-lyase (carbon-dioxide-forming) (EC 4.2.1.1), encoded by HORE_RS07260.
Subsystem: Nitrogen metabolism

- Isopentenyldiphosphate + Farnesyldiphosphate -> PPi + H+ + trans,trans,cis-Geranylgeranyl diphosphate in the cytosol. Farnesyl diphosphate:Isopentenyl diphosphate farnesyl cistransferase (EC 2.5.1.-), encoded by HORE_RS04060 and HORE_RS07540.
Subsystem: rubber biosynthesis

- H2O + L-Tryptophan -> NH3 + Pyruvate + indol in the cytosol. L-tryptophan indole-lyase (deaminating; pyruvate-forming) (EC 4.1.99.1), encoded by HORE_RS10810.
- H2O + Indole-3-acetamide -> NH3 + Indoleacetate in the cytosol. Indole-3-acetamide amidohydrolase (EC 3.5.1.4), encoded by HORE_RS11895.
Subsystem: Tryptophan metabolism

- ADP-L-glycero-D-manno-heptose + heptosyl-kdo2-lipidA <-> ADP + heptosyl-heptosyl-kdo2-lipidA in the cytosol. heptosyltransferase II (LPS core synthesis) (EC 2.-.-.-), encoded by HORE_RS09790 and HORE_RS08950.
Subsystem: Lipid A-core biosynthesis (E. coli K-12)

- NADH + H+ + Butanal <-> NAD + n-Butanol in the cytosol. rxn02527 (EC 1.1.1.-), encoded by HORE_RS10500.
- ATP + Butyrate <-> ADP + Butanoylphosphate in the cytosol. ATP:butanoate 1-phosphotransferase (EC 2.7.2.7), encoded by HORE_RS03595 and HORE_RS11330.
Subsystem: Butanoate metabolism

- H2O + Cys-Gly <-> Glycine + L-Cysteine in the cytosol. L-cysteinylglycine dipeptidase (EC 3.4.11.1, 3.4.11.2, 3.4.11.23), encoded by HORE_RS00800 or HORE_RS03260.
- L-Glutamate + Cys-Gly -> H2O + GSH in the cytosol. glutathione gamma-glutamylaminopeptidase (EC 2.3.2.2, 3.4.19.13), no gene assigned.
Subsystem: Glutathione metabolism

- NAD + Isocitrate -> NADH + CO2 + 2-Oxoglutarate in the cytosol. Isocitrate:NAD+ oxidoreductase (decarboxylating) (EC 1.1.1.286, 1.1.1.41), encoded by HORE_RS04240.
- L-Malate <-> H2O + Fumarate in the cytosol. (S)-malate hydro-lyase (fumarate-forming) (EC 4.2.1.2), encoded by HORE_RS05290 and HORE_RS05285.
Subsystem: Citrate cycle (TCA cycle)

- NAD + 6-Phospho-D-gluconate <-> NADH + CO2 + D-Ribulose5-phosphate in the cytosol. rxn11040 (EC 1.1.1.343, 1.1.1.44), encoded by HORE_RS08485.
Subsystem: heterolactic fermentation

- ADP [cytosol] + Phosphate [cytosol] + 4 H+ [extracellular space] <-> H2O [cytosol] + ATP [cytosol] + 3 H+ [cytosol]. F(1)-ATPase (EC 3.6.3.14, 7.1.2.2), encoded by HORE_RS09265 and HORE_RS09260 and HORE_RS09270 and HORE_RS09250 and HORE_RS09255 and HORE_RS09290.
Subsystem: ATP biosynthesis

- L-Alanine <-> D-Alanine in the cytosol. alanine racemase (EC 5.1.1.1), encoded by HORE_RS00960.
- ATP + 2 D-Alanine -> ADP + Phosphate + H+ + Ala-Ala in the cytosol. D-AlanineD-Alanine ligase (ADP-forming) (EC 6.3.2.4), no gene assigned.
Subsystem: D-Alanine metabolism

- Isopentenyldiphosphate + Geranylgeranyl diphosphate -> PPi + H+ + pendp in the cytosol. geranylgeranyl-diphosphate:isopentenyl-diphosphate transtransferase (EC 2.5.1.81), encoded by HORE_RS07715 or HORE_RS07435.
Subsystem: ophiobolin F biosynthesis

- UDP-N-acetylglucosamine + Undecaprenylphosphate <-> UMP + Undecaprenyl diphospho N-acetyl-glucosamine in the cytosol. UDP-N-acetyl-D-glucosamine:undecaprenyl-phosphate N-acetyl-D-glucosamine phosphotransferase (EC 2.7.8.33), encoded by HORE_RS09305.
Subsystem: enterobacterial common antigen biosynthesis

- Isopentenyldiphosphate + pendp -> PPi + H+ + all-trans-Hexaprenyl diphosphate in the cytosol. PPTT (EC 2.5.1.-, 2.5.1.33), encoded by HORE_RS07715 or HORE_RS07435.
Subsystem: Quinone Biosynthesis

- Phosphate [extracellular space] + 3 Na+ [extracellular space] <-> Phosphate [cytosol] + 3 Na+ [cytosol]. phosphate transport in/out via three Na+ symporter (EC 2.A.58.-.-), encoded by HORE_RS04575 and HORE_RS11215.
- Ca2+ [extracellular space] + H+ [cytosol] -> Ca2+ [cytosol] + H+ [extracellular space]. calcium transport in/out via proton antiporter (EC 2.A.19.-.-), no gene assigned.
Subsystem: Transport, extracellular

- ATP + D-Glucose <-> ADP + H+ + D-glucose-6-phosphate in the cytosol. ATP:D-glucose 6-phosphotransferase (EC 2.7.1.1, 2.7.1.2), encoded by HORE_RS08370.
- NADP + dTDP-rhamnose <-> NADPH + H+ + dTDP-4-oxo-L-rhamnose in the cytosol. dTDP-6-deoxy-L-mannose:NADP+ 4-oxidoreductase (EC 1.1.1.133), encoded by HORE_RS10650 and HORE_RS09025.
Subsystem: Streptomycin biosynthesis

- H2O + Pyruvate + Ubiquinone-8 -> CO2 + Acetate + Ubiquinol-8 in the cytosol. pyruvic (cytochrome b1) dehydrogenase (EC 1.2.2.2, 1.2.5.1), encoded by HORE_RS04320.
Subsystem: pyruvate to cytochrome bo oxidase electron transfer

- CO2 + H+ + Succinyl-CoA + Reducedferredoxin <-> CoA + 2-Oxoglutarate + Oxidizedferredoxin in the cytosol. 2-oxoglutarate synthase (rev) (EC 1.2.7.3), encoded by (HORE_RS03605 and HORE_RS02785) or HORE_RS03615 or (HORE_RS03610 and HORE_RS02790) or HORE_RS03600.
Subsystem: Central Metabolism

- H+ [extracellular space] + K+ [cytosol] <-> H+ [cytosol] + K+ [extracellular space]. potassium transport out via proton antiport (EC 2.A.37.-.-), encoded by (HORE_RS06120 and HORE_RS06125 and HORE_RS05565) or (HORE_RS05550 and HORE_RS06090 and HORE_RS06115).
Subsystem: Channel-type facilitator

- H2O + Acrylamide -> NH3 + Acrylate in the cytosol. AMID5 (EC 3.5.1.4), encoded by HORE_RS11895.
Subsystem: Styrene degradation

- Isochorismate -> Pyruvate + SALC in the cytosol. isochorismate pyruvate-lyase (salicylate-forming) (EC 4.2.99.21), encoded by HORE_RS11540.
Subsystem: Biosynthesis of siderophore group nonribosomal peptides

- AMP + Triphosphate <-> ADP + PPi in the cytosol. adenylate kinase (Inorganic triphosphate), encoded by HORE_RS00795.
Subsystem: Nucleotide Metabolism

- S-Dihydroorotate + Ubiquinone-8 -> Orotate + Ubiquinol-8 in the cytosol. (S)-dihydroorotate:quinone oxidoreductase (EC 1.3.3.1, 1.3.5.2), encoded by HORE_RS04950 and HORE_RS04955.
Subsystem: superpathway of histidine, purine, and pyrimidine biosynthesis

- K+ [extracellular space] <-> K+ [cytosol]. Potassium uptake (EC 1.A.1.-.-), encoded by HORE_RS12115.
Subsystem: Transport, Outer Membrane Porin

- ATP + Sedoheptulose7-phosphate <-> ADP + H+ + Sedoheptulose 1,7-bisphosphate in the cytosol. ATP:Sedoheptulose 7-phosphate 1-phosphotransferase (EC 2.7.1.11), encoded by HORE_RS01715.
Subsystem: sedoheptulose bisphosphate bypass

- NADP + D-glucose-6-phosphate <-> NADPH + H+ + 6-phospho-D-glucono-1-5-lactone in the cytosol. D-glucose-6-phosphate:NADP+ 1-oxidoreductase (EC 1.1.1.363, 1.1.1.49), encoded by HORE_RS08480.
Subsystem: pentose phosphate pathway (oxidative branch) I

- Fumarate + 2-Demethylmenaquinol 8 -> Succinate + 2-Demethylmenaquinone 8 in the cytosol. fumarate reductase (EC 1.3.99.1), no gene assigned.
Subsystem: Citric Acid Cycle

- NAD + CoA + 3MOP -> NADH + CO2 + 2-Methylbutyryl-CoA in the cytosol. (S)-3-methyl-2-oxopentanoate:NAD+ 2-oxidoreductase (CoA-methylbutanoylating) (EC 1.2.1.-, 1.2.1.25), no gene assigned.
Subsystem: L-isoleucine degradation I

- 1-4-Dihydroxy-2-naphthoate + Farnesylfarnesylgeraniol -> CO2 + PPi + 2-Demethylmenaquinol 8 in the cytosol. 1,4-dihydroxy-2-naphthoate octaprenyltransferase (EC 2.5.1.74), no gene assigned.
- H2O + GTP -> Formate + H+ + 7,8-Dihydroneopterin 3'-triphosphate in the cytosol. GTP 7,8-8,9-dihydrolase (EC 3.5.4.16), no gene assigned.
Subsystem: superpathway of chorismate metabolism

- NAD + CoA + 4MOP -> NADH + CO2 + Isovaleryl-CoA in the cytosol. 4-methyl-2-oxopentanoate:NAD+ oxidoreductase (CoA-mehtylpropanoylating) (EC 1.2.1.25), no gene assigned.
Subsystem: L-leucine degradation I

- 16 NADPH + 15 H+ + Acetoacetyl-ACP + 7 Malonyl-acyl-carrierprotein- -> 8 H2O + 16 NADP + 7 CO2 + 7 ACP + Octadecanoyl-ACP in the cytosol. Fatty acid biosynthesis (n-C18:0), no gene assigned.
- 13 NADPH + Acetyl-CoA + 19 H+ + 7 Malonyl-CoA -> 6 H2O + 13 NADP + 8 CoA + 7 CO2 + hexadecenoate in the cytosol. b-ketoacyl synthetase (n-C16:1), no gene assigned.
Subsystem: Fatty acid synthesis

- NADPH + NH3 + 2 H+ + tetrahydrodipicolinate -> NADP + meso-2,6-Diaminopimelate in the cytosol. diaminopimelate dehydrogenase, no gene assigned.
Subsystem: Threonine and Lysine Metabolism

- 7 H2O + ATP + 7 NAD + 8 CoA + 6 FAD + hexadecenoate -> 7 NADH + PPi + AMP + 8 Acetyl-CoA + 2 H+ + 6 FADH2 in the cytosol. Fatty acid oxidation (n-C16:1), no gene assigned.
Subsystem: Fatty Acid Metabolism

- Pyruvate + L-Aspartate4-semialdehyde -> 2 H2O + H+ + Dihydrodipicolinate in the cytosol. L-Aspartate-4-semialdehyde hydro-lyase (adding pyruvate and cyclizing) (EC 4.2.1.52), no gene assigned.
Subsystem: L-lysine biosynthesis I

- NAD + 2-Isopropylmalate -> NADH + CO2 + 4MOP in the cytosol. 3-isopropylmalate dehydrogenase, no gene assigned.
Subsystem: Valine, leucine, and isoleucine metabolism